BiGGr 562_28203: Methylglyoxal Metabolism
Organism: Escherichia coli (genome 562.28203)
9 reactions and 12 genes.
The model file names no subsystems; reactions are grouped by the subsystem or pathway that their identifiers have in BiGG, VMH, KEGG or MetaCyc, so a group may be only a fragment of its pathway.

- glycerone phosphate(2-) -> methylglyoxal + phosphate in the cytosol. methylglyoxal synthase (EC 4.2.3.3), encoded by KMDMHLFH_01047.
- glutathionate(1-) + methylglyoxal -> (R)-S-lactoylglutathionate(1-) in the cytosol. lactoylglutathione lyase (EC 4.4.1.5), encoded by KMDMHLFH_01674.
- H2O + (R)-S-lactoylglutathionate(1-) -> glutathionate(1-) + hydron + (R)-lactate in the cytosol. hydroxyacylglutathione hydrolase (EC 3.1.2.6), encoded by KMDMHLFH_00225.
- hydron + methylglyoxal + NADPH(4-) -> hydroxyacetone + NADP(3-) in the cytosol. aldose reductase (methylglyoxal) (EC 1.1.1, 1.1.1.-), encoded by KMDMHLFH_03235 or KMDMHLFH_00220 or KMDMHLFH_01805 or KMDMHLFH_03226 or (KMDMHLFH_00369 and KMDMHLFH_00372).
- hydron + methylglyoxal + NADPH(4-) -> (S)-lactaldehyde + NADP(3-) in the cytosol. L-Lactaldehyde:NADP+ 1-oxidoreductase (EC 1.1.1.283, 1.2.1.49), no gene assigned.
- hydron + methylglyoxal + NADH(2-) -> (R)-lactaldehyde + NAD(1-) in the cytosol. D-Lactaldehyde:NAD+ 1-oxidoreductase (EC 1.1.1.78, 1.1.1.79), encoded by KMDMHLFH_04233.
- hydron + methylglyoxal + NADH(2-) -> hydroxyacetone + NAD(1-) in the cytosol. aldose reductase (methylglyoxal) (nadh), encoded by KMDMHLFH_01795.
- H2O + methylglyoxal -> hydron + (R)-lactate in the cytosol. glyoxalase III (EC 4.2.1.130), encoded by KMDMHLFH_01980.
- ammonioacetone + H2O + dioxygen -> hydrogen peroxide + methylglyoxal + ammonium in the cytosol. Aminoacetone:oxygen oxidoreductase(deaminating)(flavin-containing) (EC 1.4.3.21, 1.4.3.4, 1.4.3.6), no gene assigned.

Genes: KMDMHLFH_01047, KMDMHLFH_01674, KMDMHLFH_01980, KMDMHLFH_00225, KMDMHLFH_03235, KMDMHLFH_00220, KMDMHLFH_01805, KMDMHLFH_03226, KMDMHLFH_00369, KMDMHLFH_00372, KMDMHLFH_04233, KMDMHLFH_01795